Metabolic pathways - Thermus brevis PS18
KEGG pathway tbf01100
Organism: Thermus brevis PS18
Genes are placed on KEGG's reference pathway by orthology. The organism may not use every step.
Only part of this genome's gene assignments is listed here.
Class: Pathway map

[UDP-MurNAc biosynthesis, Fru-6P => UDP-MurNAc (module M00995, complete in this genome)]
1) D-Fructose 6-phosphate <=> D-Glucosamine 6-phosphate. L-Glutamine + D-Fructose 6-phosphate <=> L-Glutamate + D-Glucosamine 6-phosphate (R00768, EC 2.6.1.16). Catalysed by glutamine---fructose-6-phosphate transaminase (isomerizing): glmS (KQ693_02140).
2) D-Glucosamine 6-phosphate <=> alpha-D-Glucosamine 1-phosphate. Reaction R02060.
3) alpha-D-Glucosamine 1-phosphate <=> N-Acetyl-alpha-D-glucosamine 1-phosphate. Acetyl-CoA + alpha-D-Glucosamine 1-phosphate <=> CoA + N-Acetyl-alpha-D-glucosamine 1-phosphate (R05332, EC 2.3.1.157). Catalysed by bifunctional UDP-N-acetylglucosamine pyrophosphorylase / glucosamine-1-phosphate N-acetyltransferase: glmU (KQ693_01405).
4) N-Acetyl-alpha-D-glucosamine 1-phosphate <=> UDP-N-acetyl-alpha-D-glucosamine. UTP + N-Acetyl-alpha-D-glucosamine 1-phosphate <=> Diphosphate + UDP-N-acetyl-alpha-D-glucosamine (R00416, EC 2.7.7.23). Catalysed by bifunctional UDP-N-acetylglucosamine pyrophosphorylase / glucosamine-1-phosphate N-acetyltransferase: glmU.
5) UDP-N-acetyl-alpha-D-glucosamine <=> UDP-N-acetyl-3-(1-carboxyvinyl)-D-glucosamine. Phosphoenolpyruvate + UDP-N-acetyl-alpha-D-glucosamine <=> UDP-N-acetyl-3-(1-carboxyvinyl)-D-glucosamine + Orthophosphate (R00660, EC 2.5.1.7). Catalysed by UDP-N-acetylglucosamine 1-carboxyvinyltransferase: murA (KQ693_06190).
6) UDP-N-acetyl-3-(1-carboxyvinyl)-D-glucosamine <=> UDP-N-acetylmuramate. Reaction R03191 or R03192.

[Heme biosynthesis, plants and bacteria, glutamate => heme (module M00121, partly present)]
1) L-Glutamate <=> L-Glutamyl-tRNA(Glu). tRNA(Glu) + L-Glutamate + ATP <=> L-Glutamyl-tRNA(Glu) + Diphosphate + AMP (R05578, EC 6.1.1.17). Catalysed by glutamyl-tRNA synthetase: gltX (KQ693_05435).
2) L-Glutamyl-tRNA(Glu) <=> (S)-4-Amino-5-oxopentanoate. L-Glutamyl-tRNA(Glu) + NADPH + H+ <=> (S)-4-Amino-5-oxopentanoate + tRNA(Glu) + NADP+ (R04109, EC 1.2.1.70). Catalysed by glutamyl-tRNA reductase: hemA (KQ693_00755).
3) (S)-4-Amino-5-oxopentanoate <=> 5-Aminolevulinate. Reaction R02272.
4) 5-Aminolevulinate <=> Porphobilinogen. 2 5-Aminolevulinate <=> Porphobilinogen + 2 H2O (R00036, EC 4.2.1.24). Catalysed by porphobilinogen synthase: hemB (KQ693_00555).
5) Porphobilinogen <=> Hydroxymethylbilane. 4 Porphobilinogen + H2O <=> Hydroxymethylbilane + 4 Ammonia (R00084, EC 2.5.1.61). Catalysed by hydroxymethylbilane synthase: hemC (KQ693_03195).
6) Hydroxymethylbilane <=> Uroporphyrinogen III. Reaction R03165.
7) Uroporphyrinogen III <=> Coproporphyrinogen III. Uroporphyrinogen III <=> Coproporphyrinogen III + 4 CO2 (R03197, EC 4.1.1.37). Catalysed by uroporphyrinogen decarboxylase: hemE (KQ693_11245).
8) Coproporphyrinogen III <=> Protoporphyrinogen IX. Reaction R03220 or R06895.
9) Protoporphyrinogen IX <=> Protoporphyrin. Reaction R03222 or R09489 or R12605.
10) Protoporphyrin <=> Heme. Reaction R00310.

[Glycolysis, core module involving three-carbon compounds (module M00002, partly present)]
1) Glycerone phosphate <=> D-Glyceraldehyde 3-phosphate. D-Glyceraldehyde 3-phosphate <=> Glycerone phosphate (R01015, EC 5.3.1.1). Catalysed by triosephosphate isomerase (TIM): tpiA (KQ693_09830).
2) D-Glyceraldehyde 3-phosphate <=> 3-Phospho-D-glyceroyl phosphate. D-Glyceraldehyde 3-phosphate + Orthophosphate + NAD+ <=> 3-Phospho-D-glyceroyl phosphate + NADH + H+ (R01061, EC 1.2.1.12). Catalysed by glyceraldehyde 3-phosphate dehydrogenase (phosphorylating): gap (KQ693_09840).
3) 3-Phospho-D-glyceroyl phosphate <=> 3-Phospho-D-glycerate. Reaction R01512.
4) 3-Phospho-D-glycerate <=> 2-Phospho-D-glycerate. 2-Phospho-D-glycerate <=> 3-Phospho-D-glycerate (R01518, EC 5.4.2.12). Catalysed by 2,3-bisphosphoglycerate-independent phosphoglycerate mutase: KQ693_12660.
5) 2-Phospho-D-glycerate <=> Phosphoenolpyruvate. Reaction R00658.
6) Phosphoenolpyruvate <=> Pyruvate. ATP + Pyruvate <=> ADP + Phosphoenolpyruvate (R00200, EC 2.7.1.40). Catalysed by pyruvate kinase: pyk (KQ693_02580).

[Urea cycle (module M00029, partly present)]
1) Ammonia <=> Carbamoyl phosphate. Reaction R00149.
2) Carbamoyl phosphate + L-Ornithine <=> L-Citrulline. Carbamoyl phosphate + L-Ornithine <=> Orthophosphate + L-Citrulline (R01398, EC 2.1.3.3). Catalysed by ornithine carbamoyltransferase: argF (KQ693_10920).
3) L-Citrulline + L-Aspartate <=> N-(L-Arginino)succinate. Reaction R01954.
4) N-(L-Arginino)succinate <=> L-Arginine + Fumarate. N-(L-Arginino)succinate <=> Fumarate + L-Arginine (R01086, EC 4.3.2.1). Catalysed by argininosuccinate lyase: argH (KQ693_03960).
5) L-Arginine <=> L-Ornithine + Urea. L-Arginine + H2O <=> L-Ornithine + Urea (R00551, EC 3.5.3.1). Catalysed by arginase: rocF (KQ693_05570).

[Glycine cleavage system (module M00621, partly present)]
1) Glycine + Lipoylprotein <=> [Protein]-S8-aminomethyldihydrolipoyllysine + CO2. Reaction R03425.
2) [Protein]-S8-aminomethyldihydrolipoyllysine + Tetrahydrofolate <=> Dihydrolipoylprotein + 5,10-Methylenetetrahydrofolate + Ammonia (R04125, EC 2.1.2.10). Catalysed by glycine cleavage system T protein (aminomethyltransferase): gcvT (KQ693_06335).
3) Dihydrolipoylprotein <=> Lipoylprotein. Dihydrolipoylprotein + NAD+ <=> Lipoylprotein + NADH + H+ (R03815, EC 1.8.1.4). Catalysed by dihydrolipoyl dehydrogenase: lpdA (KQ693_03770), lpdA (KQ693_03935).
4) From the substrate of step 2: Glycine + Tetrahydrofolate <=> Ammonia + 5,10-Methylenetetrahydrofolate. Glycine + Tetrahydrofolate + NAD+ <=> 5,10-Methylenetetrahydrofolate + Ammonia + CO2 + NADH + H+ (R01221, EC 1.4.1.27). Catalysed by dihydrolipoyl dehydrogenase: lpdA; glycine cleavage system T protein (aminomethyltransferase): gcvT.

[Further reactions]
- Acetyl-[acyl-carrier protein] + Malonyl-[acyl-carrier protein] <=> Acetoacetyl-[acp]. Acetyl-[acyl-carrier protein] + Malonyl-[acyl-carrier protein] <=> Acetoacetyl-[acp] + CO2 + Acyl-carrier protein (R04355, EC 2.3.1.179). Catalysed by 3-oxoacyl-[acyl-carrier-protein] synthase II: fabF (KQ693_05535).
- Butyryl-[acp] + Malonyl-[acyl-carrier protein] <=> 3-Oxohexanoyl-[acp]. Butyryl-[acp] + Malonyl-[acyl-carrier protein] <=> 3-Oxohexanoyl-[acp] + CO2 + Acyl-carrier protein (R04952, EC 2.3.1.179). Catalysed by 3-oxoacyl-[acyl-carrier-protein] synthase II: fabF.
- Hexanoyl-[acp] + Malonyl-[acyl-carrier protein] <=> 3-Oxooctanoyl-[acp]. Hexanoyl-[acp] + Malonyl-[acyl-carrier protein] <=> 3-Oxooctanoyl-[acp] + CO2 + Acyl-carrier protein (R04957, EC 2.3.1.179). Catalysed by 3-oxoacyl-[acyl-carrier-protein] synthase II: fabF.
- Octanoyl-[acp] + Malonyl-[acyl-carrier protein] <=> 3-Oxodecanoyl-[acp]. Octanoyl-[acp] + Malonyl-[acyl-carrier protein] <=> 3-Oxodecanoyl-[acp] + CO2 + Acyl-carrier protein (R04960, EC 2.3.1.179). Catalysed by 3-oxoacyl-[acyl-carrier-protein] synthase II: fabF.
- Decanoyl-[acp] + Malonyl-[acyl-carrier protein] <=> 3-Oxododecanoyl-[acp]. Decanoyl-[acp] + Malonyl-[acyl-carrier protein] <=> 3-Oxododecanoyl-[acp] + CO2 + Acyl-carrier protein (R04963, EC 2.3.1.179). Catalysed by 3-oxoacyl-[acyl-carrier-protein] synthase II: fabF.
- Dodecanoyl-[acyl-carrier protein] + Malonyl-[acyl-carrier protein] <=> 3-Oxotetradecanoyl-[acp]. Dodecanoyl-[acyl-carrier protein] + Malonyl-[acyl-carrier protein] <=> 3-Oxotetradecanoyl-[acp] + CO2 + Acyl-carrier protein (R04726, EC 2.3.1.179). Catalysed by 3-oxoacyl-[acyl-carrier-protein] synthase II: fabF.
- Tetradecanoyl-[acp] + Malonyl-[acyl-carrier protein] <=> 3-Oxohexadecanoyl-[acp]. Tetradecanoyl-[acp] + Malonyl-[acyl-carrier protein] <=> 3-Oxohexadecanoyl-[acp] + CO2 + Acyl-carrier protein (R04968, EC 2.3.1.179). Catalysed by 3-oxoacyl-[acyl-carrier-protein] synthase II: fabF.
- Acetyl-CoA <=> Malonyl-CoA. ATP + Acetyl-CoA + HCO3- <=> ADP + Orthophosphate + Malonyl-CoA (R00742, EC 6.4.1.2). Catalysed by acetyl-CoA carboxylase, biotin carboxylase subunit: accC (KQ693_07880); acetyl-CoA carboxylase carboxyl transferase subunit beta: accD (KQ693_04090).
- Fumarate <=> (S)-Malate. (S)-Malate <=> Fumarate + H2O (R01082, EC 4.2.1.2). Catalysed by fumarate hydratase, class II: fumC (KQ693_07060).
- Pyruvate <=> Phosphoenolpyruvate. ATP + Pyruvate + Orthophosphate <=> AMP + Phosphoenolpyruvate + Diphosphate (R00206, EC 2.7.9.1). Catalysed by pyruvate, orthophosphate dikinase: ppdK (KQ693_08220).
- Succinate <=> Succinyl-CoA. ATP + Succinate + CoA <=> ADP + Orthophosphate + Succinyl-CoA (R00405, EC 6.2.1.5). Catalysed by succinyl-CoA synthetase alpha subunit: sucD (KQ693_06960); succinyl-CoA synthetase beta subunit: sucC (KQ693_06965).
- 2-Oxoglutarate + Acetyl-CoA <=> (R)-2-Hydroxybutane-1,2,4-tricarboxylate. Acetyl-CoA + H2O + 2-Oxoglutarate <=> (R)-2-Hydroxybutane-1,2,4-tricarboxylate + CoA (R00271, EC 2.3.3.14). Catalysed by homocitrate synthase: lysS (KQ693_03535).
- D-Fructose 1,6-bisphosphate <=> D-Fructose 6-phosphate. D-Fructose 1,6-bisphosphate + H2O <=> D-Fructose 6-phosphate + Orthophosphate (R00762, EC 3.1.3.11). Catalysed by fructose-1,6-bisphosphatase II: glpX (KQ693_11940).
- D-Ribose 5-phosphate <=> D-Ribulose 5-phosphate (R01056, EC 5.3.1.6). Catalysed by ribose 5-phosphate isomerase A: rpiA (KQ693_11515).
- 7,8-Dihydroneopterin <=> 6-(Hydroxymethyl)-7,8-dihydropterin. 7,8-Dihydroneopterin <=> Glycolaldehyde + 6-(Hydroxymethyl)-7,8-dihydropterin (R03504, EC 4.1.2.25). Catalysed by 7,8-dihydroneopterin aldolase/epimerase/oxygenase: folB (KQ693_02620).
- 6-(Hydroxymethyl)-7,8-dihydropterin <=> 6-Hydroxymethyl-7,8-dihydropterin diphosphate. ATP + 6-(Hydroxymethyl)-7,8-dihydropterin <=> AMP + 6-Hydroxymethyl-7,8-dihydropterin diphosphate (R03503, EC 2.7.6.3). Catalysed by 2-amino-4-hydroxy-6-hydroxymethyldihydropteridine diphosphokinase: folK (KQ693_04260).
- 6-(Hydroxymethyl)-7,8-dihydropterin <=> Dihydropteroate. 6-(Hydroxymethyl)-7,8-dihydropterin + 4-Aminobenzoate <=> Dihydropteroate + H2O (R03066, EC 2.5.1.15). Catalysed by dihydropteroate synthase: folP (KQ693_02625).
- 6-Hydroxymethyl-7,8-dihydropterin diphosphate <=> Dihydropteroate. 6-Hydroxymethyl-7,8-dihydropterin diphosphate + 4-Aminobenzoate <=> Diphosphate + Dihydropteroate (R03067, EC 2.5.1.15). Catalysed by dihydropteroate synthase: folP.
- L-Methionine <=> S-Adenosyl-L-methionine. Orthophosphate + Diphosphate + S-Adenosyl-L-methionine <=> ATP + L-Methionine + H2O (R00177, EC 2.5.1.6). Catalysed by S-adenosylmethionine synthetase: metK (KQ693_01660).
- S-Methyl-5-thio-D-ribose 1-phosphate <=> S-Methyl-5-thio-D-ribulose 1-phosphate (R04420, EC 5.3.1.23). Catalysed by methylthioribose-1-phosphate isomerase: mtnA (KQ693_06870).
- 5-Phospho-alpha-D-ribose 1-diphosphate + L-Glutamine <=> 5-Phosphoribosylamine. 5-Phosphoribosylamine + Diphosphate + L-Glutamate <=> L-Glutamine + 5-Phospho-alpha-D-ribose 1-diphosphate + H2O (R01072, EC 2.4.2.14). Catalysed by amidophosphoribosyltransferase: purF (KQ693_00820).
- 5'-Phosphoribosyl-N-formylglycinamide <=> 2-(Formamido)-N1-(5'-phosphoribosyl)acetamidine. ATP + 5'-Phosphoribosyl-N-formylglycinamide + L-Glutamine + H2O <=> ADP + Orthophosphate + 2-(Formamido)-N1-(5'-phosphoribosyl)acetamidine + L-Glutamate (R04463, EC 6.3.5.3). Catalysed by phosphoribosylformylglycinamidine synthase subunit PurL: purL (KQ693_00815).
- 2-(Formamido)-N1-(5'-phosphoribosyl)acetamidine <=> Aminoimidazole ribotide. ATP + 2-(Formamido)-N1-(5'-phosphoribosyl)acetamidine <=> ADP + Orthophosphate + Aminoimidazole ribotide (R04208, EC 6.3.3.1). Catalysed by phosphoribosylformylglycinamidine cyclo-ligase: purM (KQ693_03370).
- 1-(5'-Phosphoribosyl)-5-amino-4-(N-succinocarboxamide)-imidazole <=> 1-(5'-Phosphoribosyl)-5-amino-4-imidazolecarboxamide. 1-(5'-Phosphoribosyl)-5-amino-4-(N-succinocarboxamide)-imidazole <=> Fumarate + 1-(5'-Phosphoribosyl)-5-amino-4-imidazolecarboxamide (R04559, EC 4.3.2.2). Catalysed by adenylosuccinate lyase: purB (KQ693_00785).
- 1-(5'-Phosphoribosyl)-5-amino-4-imidazolecarboxamide <=> 1-(5'-Phosphoribosyl)-5-formamido-4-imidazolecarboxamide. 10-Formyltetrahydrofolate + 1-(5'-Phosphoribosyl)-5-amino-4-imidazolecarboxamide <=> Tetrahydrofolate + 1-(5'-Phosphoribosyl)-5-formamido-4-imidazolecarboxamide (R04560, EC 2.1.2.3). Catalysed by phosphoribosylaminoimidazolecarboxamide formyltransferase / IMP cyclohydrolase: purH (KQ693_08085).
- 1-(5'-Phosphoribosyl)-5-formamido-4-imidazolecarboxamide <=> IMP. IMP + H2O <=> 1-(5'-Phosphoribosyl)-5-formamido-4-imidazolecarboxamide (R01127, EC 3.5.4.10). Catalysed by phosphoribosylaminoimidazolecarboxamide formyltransferase / IMP cyclohydrolase: purH.
- Pyruvate <=> (S)-2-Acetolactate. (S)-2-Acetolactate + CO2 <=> 2 Pyruvate (R00226, EC 2.2.1.6). Catalysed by acetolactate synthase I/III small subunit: ilvN (KQ693_07080).
- 2-Oxobutanoate <=> (S)-2-Aceto-2-hydroxybutanoate. Pyruvate + 2-Oxobutanoate <=> (S)-2-Aceto-2-hydroxybutanoate + CO2 (R08648, EC 2.2.1.6). Catalysed by acetolactate synthase I/III small subunit: ilvN.
- D-Fructose 6-phosphate <=> D-Fructose 1,6-bisphosphate. ATP + D-Fructose 6-phosphate <=> ADP + D-Fructose 1,6-bisphosphate (R00756, EC 2.7.1.11). Catalysed by 6-phosphofructokinase 1: pfkA (KQ693_02505).
- L-2-Aminoadipate <=> 2-Oxoadipate. L-2-Aminoadipate + 2-Oxoglutarate <=> 2-Oxoadipate + L-Glutamate (R01939, EC 2.6.1.39). Catalysed by 2-aminoadipate transaminase: lysN (KQ693_05525).
- L-Histidinol <=> L-Histidinal. L-Histidinol + NAD+ <=> L-Histidinal + NADH + H+ (R03012, EC 1.1.1.23). Catalysed by histidinol dehydrogenase: hisD (KQ693_07170).
- L-Histidinal <=> L-Histidine. L-Histidinal + H2O + NAD+ <=> L-Histidine + NADH + H+ (R01163, EC 1.1.1.23). Catalysed by histidinol dehydrogenase: hisD.
- Glyoxylate + L-Glutamate <=> 2-Oxoglutarate + Glycine. Glycine + 2-Oxoglutarate <=> Glyoxylate + L-Glutamate (R00372, EC 2.6.1.-). Catalysed by 2-aminoadipate transaminase: lysN.
- Glyoxylate <=> Glycine. L-Alanine + Glyoxylate <=> Pyruvate + Glycine (R00369, EC 2.6.1.-). Catalysed by 2-aminoadipate transaminase: lysN.
- Malonyl-[acp] methyl ester <=> 3-Ketoglutaryl-[acp] methyl ester. Malonyl-[acp] methyl ester + Malonyl-[acyl-carrier protein] <=> 3-Ketoglutaryl-[acp] methyl ester + CO2 + Acyl-carrier protein (R10115, EC 2.3.1.179). Catalysed by 3-oxoacyl-[acyl-carrier-protein] synthase II: fabF.
- Glutaryl-[acp] methyl ester <=> 3-Ketopimeloyl-[acp] methyl ester. Glutaryl-[acp] methyl ester + Malonyl-[acyl-carrier protein] <=> 3-Ketopimeloyl-[acp] methyl ester + CO2 + Acyl-carrier protein (R10119, EC 2.3.1.179). Catalysed by 3-oxoacyl-[acyl-carrier-protein] synthase II: fabF.
- 5-Amino-6-(1-D-ribitylamino)uracil + L-3,4-Dihydroxybutan-2-one 4-phosphate <=> 6,7-Dimethyl-8-(D-ribityl)lumazine. 5-Amino-6-(1-D-ribitylamino)uracil + L-3,4-Dihydroxybutan-2-one 4-phosphate <=> 6,7-Dimethyl-8-(D-ribityl)lumazine + 2 H2O + Orthophosphate (R04457, EC 2.5.1.78). Catalysed by 6,7-dimethyl-8-ribityllumazine synthase: ribH (KQ693_03405).
- L-Homoserine <=> O-Phospho-L-homoserine. ATP + L-Homoserine <=> ADP + O-Phospho-L-homoserine (R01771, EC 2.7.1.39). Catalysed by homoserine kinase: thrB (KQ693_00305).
- Phenylacetyl-CoA <=> 2-(1,2-Epoxy-1,2-dihydrophenyl)acetyl-CoA. Phenylacetyl-CoA + Oxygen + NADPH + H+ <=> 2-(1,2-Epoxy-1,2-dihydrophenyl)acetyl-CoA + H2O + NADP+ (R09838, EC 1.14.13.149). Catalysed by ring-1,2-phenylacetyl-CoA epoxidase subunit PaaD: paaJ (KQ693_09355).
- Nicotinate D-ribonucleotide <=> Deamino-NAD+. ATP + Nicotinate D-ribonucleotide <=> Diphosphate + Deamino-NAD+ (R03005, EC 2.7.7.18). Catalysed by nicotinate-nucleotide adenylyltransferase: nadD (KQ693_04020).
- (2S,3R)-3-Hydroxybutane-1,2,3-tricarboxylate <=> Succinate. (2S,3R)-3-Hydroxybutane-1,2,3-tricarboxylate <=> Pyruvate + Succinate (R00409, EC 4.1.3.30). Catalysed by isocitrate/methylisocitrate lyase: aceA (KQ693_04445).
- Enzyme N6-(dihydrolipoyl)lysine <=> Enzyme N6-(lipoyl)lysine. Enzyme N6-(dihydrolipoyl)lysine + NAD+ <=> Enzyme N6-(lipoyl)lysine + NADH + H+ (R07618, EC 1.8.1.4). Catalysed by dihydrolipoyl dehydrogenase: lpdA.
- 1-Deoxy-D-xylulose 5-phosphate <=> 2-C-Methyl-D-erythritol 4-phosphate. 2-C-Methyl-D-erythritol 4-phosphate + NADP+ <=> 1-Deoxy-D-xylulose 5-phosphate + NADPH + H+ (R05688, EC 1.1.1.267). Catalysed by 1-deoxy-D-xylulose-5-phosphate reductoisomerase: dxr (KQ693_11130).
- 2-C-Methyl-D-erythritol 2,4-cyclodiphosphate <=> 1-Hydroxy-2-methyl-2-butenyl 4-diphosphate. 2-C-Methyl-D-erythritol 2,4-cyclodiphosphate + 2 Reduced ferredoxin <=> 1-Hydroxy-2-methyl-2-butenyl 4-diphosphate + H2O + 2 Oxidized ferredoxin (R08689, EC 1.17.7.1). Catalysed by (E)-4-hydroxy-3-methylbut-2-enyl-diphosphate synthase: ispG (KQ693_02250).
- 2-C-Methyl-D-erythritol 2,4-cyclodiphosphate <=> 1-Hydroxy-2-methyl-2-butenyl 4-diphosphate. 1-Hydroxy-2-methyl-2-butenyl 4-diphosphate + H2O + Oxidized flavodoxin <=> 2-C-Methyl-D-erythritol 2,4-cyclodiphosphate + Reduced flavodoxin (R10859, EC 1.17.7.3). Catalysed by (E)-4-hydroxy-3-methylbut-2-enyl-diphosphate synthase: ispG.
- Oxaloacetate <=> L-Aspartate. L-Aspartate + 2-Oxoglutarate <=> Oxaloacetate + L-Glutamate (R00355, EC 2.6.1.1). Catalysed by aspartate aminotransferase: aspC (KQ693_02295).
- N-Acetyl-L-glutamate <=> N-Acetyl-L-glutamate 5-phosphate. ATP + N-Acetyl-L-glutamate <=> ADP + N-Acetyl-L-glutamate 5-phosphate (R02649, EC 2.7.2.8). Catalysed by acetylglutamate kinase: argB (KQ693_02910).
- N-Acetyl-L-glutamate 5-phosphate <=> N-Acetyl-L-glutamate 5-semialdehyde. N-Acetyl-L-glutamate 5-semialdehyde + Orthophosphate + NADP+ <=> N-Acetyl-L-glutamate 5-phosphate + NADPH + H+ (R03443, EC 1.2.1.38). Catalysed by N-acetyl-gamma-glutamyl-phosphate reductase: argC (KQ693_10910).
- Pantetheine 4'-phosphate <=> Dephospho-CoA. ATP + Pantetheine 4'-phosphate <=> Diphosphate + Dephospho-CoA (R03035, EC 2.7.7.3). Catalysed by pantetheine-phosphate adenylyltransferase: coaD (KQ693_09775).
- 3-Dehydroquinate <=> 3-Dehydroshikimate. 3-Dehydroquinate <=> 3-Dehydroshikimate + H2O (R03084, EC 4.2.1.10). Catalysed by 3-dehydroquinate dehydratase II: aroQ (KQ693_05085).
- IMP <=> Inosine. IMP + H2O <=> Inosine + Orthophosphate (R01126, EC 3.1.3.5). Catalysed by 5'/3'-nucleotidase: surE (KQ693_02730), surE (KQ693_09125).
- AMP <=> Adenosine. AMP + H2O <=> Adenosine + Orthophosphate (R00183, EC 3.1.3.5). Catalysed by 5'/3'-nucleotidase: surE.
- L-Glutamine <=> Carbamoyl phosphate. 2 ATP + L-Glutamine + HCO3- + H2O <=> 2 ADP + Orthophosphate + L-Glutamate + Carbamoyl phosphate (R00575, EC 6.3.5.5). Catalysed by carbamoyl-phosphate synthase large subunit: carB (KQ693_10040); carbamoyl-phosphate synthase small subunit: carA (KQ693_03980).
- Orotate + 5-Phospho-alpha-D-ribose 1-diphosphate <=> Orotidine 5'-phosphate. Orotidine 5'-phosphate + Diphosphate <=> Orotate + 5-Phospho-alpha-D-ribose 1-diphosphate (R01870, EC 2.4.2.10). Catalysed by orotate phosphoribosyltransferase: pyrE (KQ693_04305).
- Orotidine 5'-phosphate <=> UMP. Orotidine 5'-phosphate <=> UMP + CO2 (R00965, EC 4.1.1.23). Catalysed by orotidine-5'-phosphate decarboxylase: pyrF (KQ693_04300).
- Isocitrate <=> Glyoxylate. Isocitrate <=> Succinate + Glyoxylate (R00479, EC 4.1.3.1). Catalysed by isocitrate/methylisocitrate lyase: aceA.
- D-Glucose 1-phosphate <=> ADP-glucose. ATP + D-Glucose 1-phosphate <=> Diphosphate + ADP-glucose (R00948, EC 2.7.7.27). Catalysed by glucose-1-phosphate adenylyltransferase: glgC (KQ693_04680).
- dUMP <=> dTMP. 5,10-Methylenetetrahydrofolate + dUMP + NADPH + H+ <=> Tetrahydrofolate + dTMP + NADP+ (R06613, EC 2.1.1.148). Catalysed by thymidylate synthase (FAD): thyX (KQ693_11545).
- Dehypoxanthine futalosine <=> Cyclic dehypoxanthine futalosine. Dehypoxanthine futalosine + S-Adenosyl-L-methionine <=> Cyclic dehypoxanthine futalosine + 5'-Deoxyadenosine + L-Methionine (R08588, EC 1.21.98.1). Catalysed by cyclic dehypoxanthinyl futalosine synthase: mqnC (KQ693_11530).
- Chorismate <=> Anthranilate. Chorismate + Ammonia <=> Anthranilate + Pyruvate + H2O (R00985, EC 4.1.3.27). Catalysed by anthranilate synthase component I: trpE (KQ693_01280).
- Chorismate <=> Anthranilate. Chorismate + L-Glutamine <=> Anthranilate + Pyruvate + L-Glutamate (R00986, EC 4.1.3.27). Catalysed by anthranilate synthase component I: trpE.
- LysW-gamma-L-alpha-aminoadipate <=> LysW-gamma-L-alpha-aminoadipyl 6-phosphate. LysW-gamma-L-alpha-aminoadipate + ATP <=> LysW-gamma-L-alpha-aminoadipyl 6-phosphate + ADP (R09776, EC 2.7.2.17). Catalysed by [amino group carrier protein]-L-2-aminoadipate/L-glutamate 6-kinase: KQ693_03580.
- LysW-gamma-L-alpha-aminoadipyl 6-phosphate <=> LysW-gamma-L-alpha-aminoadipate 6-semialdehyde. LysW-gamma-L-alpha-aminoadipyl 6-phosphate + NADPH + H+ <=> LysW-gamma-L-alpha-aminoadipate 6-semialdehyde + NADP+ + Orthophosphate (R09777, EC 1.2.1.103). Catalysed by [amino group carrier protein]-6-phospho-L-2-aminoadipate/5-phospho-L-glutamate reductase: argC (KQ693_03575).
- L-Tyrosine <=> 3-(4-Hydroxyphenyl)pyruvate. L-Tyrosine + 2-Oxoglutarate <=> 3-(4-Hydroxyphenyl)pyruvate + L-Glutamate (R00734, EC 2.6.1.1). Catalysed by aspartate aminotransferase: aspC.
- Iminoaspartate <=> Quinolinate. Quinolinate + 2 H2O + Orthophosphate <=> Iminoaspartate + Glycerone phosphate (R04292, EC 2.5.1.72). Catalysed by quinolinate synthase: nadA (KQ693_09380).
- (R)-Pantoate + beta-Alanine <=> Pantothenate. ATP + (R)-Pantoate + beta-Alanine <=> AMP + Diphosphate + Pantothenate (R02473, EC 6.3.2.1). Catalysed by pantoate--beta-alanine ligase: panC (KQ693_04050).
- LysW-L-glutamate <=> LysW-L-glutamyl 5-phosphate. LysW-L-glutamate + ATP <=> LysW-L-glutamyl 5-phosphate + ADP (R10930, EC 2.7.2.19). Catalysed by [amino group carrier protein]-L-2-aminoadipate/L-glutamate 6-kinase: KQ693_03580.
- LysW-L-glutamyl 5-phosphate <=> LysW-L-glutamate 5-semialdehyde. LysW-L-glutamyl 5-phosphate + NADPH + H+ <=> LysW-L-glutamate 5-semialdehyde + NADP+ + Orthophosphate (R10931, EC 1.2.1.106). Catalysed by [amino group carrier protein]-6-phospho-L-2-aminoadipate/5-phospho-L-glutamate reductase: argC.
- GTP <=> (8S)-3',8-Cyclo-7,8-dihydroguanosine 5'-triphosphate. GTP + S-Adenosyl-L-methionine + Reduced acceptor <=> (8S)-3',8-Cyclo-7,8-dihydroguanosine 5'-triphosphate + 5'-Deoxyadenosine + L-Methionine + Acceptor (R09394, EC 4.1.99.22). Catalysed by GTP 3',8-cyclase: moaA (KQ693_04750).
- (8S)-3',8-Cyclo-7,8-dihydroguanosine 5'-triphosphate <=> Precursor Z. (8S)-3',8-Cyclo-7,8-dihydroguanosine 5'-triphosphate + H2O <=> Precursor Z + Diphosphate (R11372, EC 4.6.1.17). Catalysed by cyclic pyranopterin monophosphate synthase: moaC (KQ693_02645).
- N6-(1,2-Dicarboxyethyl)-AMP <=> AMP. N6-(1,2-Dicarboxyethyl)-AMP <=> Fumarate + AMP (R01083, EC 4.3.2.2). Catalysed by adenylosuccinate lyase: purB.
- Xanthosine 5'-phosphate <=> GMP. ATP + Xanthosine 5'-phosphate + Ammonia <=> AMP + Diphosphate + GMP (R01230, EC 6.3.5.2). Catalysed by GMP synthase (glutamine-hydrolysing): guaA (KQ693_12195).
- Xanthosine 5'-phosphate <=> GMP. ATP + Xanthosine 5'-phosphate + L-Glutamine + H2O <=> AMP + Diphosphate + GMP + L-Glutamate (R01231, EC 6.3.5.2). Catalysed by GMP synthase (glutamine-hydrolysing): guaA.
- L-Glutamate <=> L-Glutamyl 5-phosphate. ATP + L-Glutamate <=> ADP + L-Glutamyl 5-phosphate (R00239, EC 2.7.2.11). Catalysed by glutamate 5-kinase: proB (KQ693_02395).
- Sulfate <=> Adenylyl sulfate. ATP + Sulfate <=> Diphosphate + Adenylyl sulfate (R00529, EC 2.7.7.4). Catalysed by sulfate adenylyltransferase: sat (KQ693_08730).
- GMP <=> Guanosine. GMP + H2O <=> Guanosine + Orthophosphate (R01227, EC 3.1.3.5). Catalysed by 5'/3'-nucleotidase: surE.
- Phenylpyruvate <=> L-Phenylalanine. L-Phenylalanine + 2-Oxoglutarate <=> Phenylpyruvate + L-Glutamate (R00694, EC 2.6.1.1). Catalysed by aspartate aminotransferase: aspC.
- Starch <=> D-Glucose 1-phosphate. Starch + Orthophosphate <=> Amylose + D-Glucose 1-phosphate (R02111, EC 2.4.1.1). Catalysed by 4-alpha-glucanotransferase: malQ (KQ693_06955).
- Ubiquinone + NADH + H+ => Ubiquinol + NAD+. Ubiquinone + NADH + H+ + 4 H+ <=> Ubiquinol + NAD+ + 4 H+ (R11945, EC 7.1.1.2). Catalysed by NADH-quinone oxidoreductase subunit D: nuoD (KQ693_05640); NADH-quinone oxidoreductase subunit F: nuoF (KQ693_05630); NADH-quinone oxidoreductase subunit H: nuoH (KQ693_05620); NADH-quinone oxidoreductase subunit I: nuoI (KQ693_05615); NADH-quinone oxidoreductase subunit L: nuoL (KQ693_05600).
- Thiosulfate <=> Sulfate. Thiosulfate + 5 H2O + 8 Ferricytochrome c <=> 2 Sulfate + 8 Ferrocytochrome c + 10 H+ (R10151). Catalysed by L-cysteine S-thiosulfotransferase: soxX (KQ693_00430), soxX (KQ693_00440); sulfane dehydrogenase subunit SoxC: soxC (KQ693_00405); sulfur-oxidizing protein SoxY: soxY (KQ693_00455); sulfur-oxidizing protein SoxZ: soxZ (KQ693_00450).
- D-Ribose 5-phosphate + D-Glyceraldehyde 3-phosphate + L-Glutamine <=> Pyridoxal phosphate. D-Ribose 5-phosphate + D-Glyceraldehyde 3-phosphate + L-Glutamine <=> Pyridoxal phosphate + L-Glutamate + 3 H2O + Orthophosphate (R10089, EC 4.3.3.6). Catalysed by pyridoxal 5'-phosphate synthase pdxS subunit: pdxS (KQ693_11025); pyridoxal 5'-phosphate synthase pdxT subunit: pdxT (KQ693_11005).
- 2-Oxoadipate <=> Glutaryl-CoA. 2-Oxoadipate + CoA + NAD+ <=> Glutaryl-CoA + CO2 + NADH + H+ (R01933, EC 1.2.1.-). Catalysed by dihydrolipoyl dehydrogenase: lpdA; 2-oxoglutarate dehydrogenase E2 component (dihydrolipoamide succinyltransferase): odhB (KQ693_03930).
- Malonyl-[acyl-carrier protein] + Hexadecanoyl-[acp] <=> 3-Oxostearoyl-[acp]. Hexadecanoyl-[acp] + Malonyl-[acyl-carrier protein] <=> 3-Oxostearoyl-[acp] + Acyl-carrier protein + CO2 (R07762, EC 2.3.1.179). Catalysed by 3-oxoacyl-[acyl-carrier-protein] synthase II: fabF.
- L-Glutamate <=> L-Glutamine. L-Glutamine + H2O <=> L-Glutamate + Ammonia (R00256, EC 6.3.5.5). Catalysed by carbamoyl-phosphate synthase large subunit: carB; carbamoyl-phosphate synthase small subunit: carA.
- L-Glutamate <=> D-Glutamate (R00260, EC 5.1.1.3). Catalysed by glutamate racemase: murI (KQ693_01665).
- (4R)-4-Hydroxy-2-oxoglutarate <=> L-erythro-4-Hydroxyglutamate. L-erythro-4-Hydroxyglutamate + 2-Oxoglutarate <=> (4R)-4-Hydroxy-2-oxoglutarate + L-Glutamate (R05052, EC 2.6.1.1). Catalysed by aspartate aminotransferase: aspC.
- Pyruvate <=> Acetyl-CoA. Pyruvate + CoA + NAD+ <=> Acetyl-CoA + CO2 + NADH + H+ (R00209, EC 1.2.1.104). Catalysed by pyruvate dehydrogenase E1 component: aceE (KQ693_03185); dihydrolipoyl dehydrogenase: lpdA.
- L-Cysteate <=> 3-Sulfopyruvate. L-Cysteate + 2-Oxoglutarate <=> 3-Sulfopyruvate + L-Glutamate (R02433, EC 2.6.1.1). Catalysed by aspartate aminotransferase: aspC.
- D-Alanine <=> D-Alanyl-D-alanine. ATP + 2 D-Alanine <=> ADP + Orthophosphate + D-Alanyl-D-alanine (R01150, EC 6.3.2.4). Catalysed by D-alanine-D-alanine ligase: ddl (KQ693_12165).
- 3-Sulfinylpyruvate <=> 3-Sulfino-L-alanine. 3-Sulfino-L-alanine + 2-Oxoglutarate <=> 3-Sulfinylpyruvate + L-Glutamate (R02619, EC 2.6.1.1). Catalysed by aspartate aminotransferase: aspC.
- Mercaptopyruvate <=> L-Cysteine. L-Cysteine + 2-Oxoglutarate <=> Mercaptopyruvate + Glutamate (R00896, EC 2.6.1.1). Catalysed by aspartate aminotransferase: aspC.
- Phosphoenolpyruvate <=> Pyruvate. Nucleoside triphosphate + Pyruvate <=> NDP + Phosphoenolpyruvate (R02320, EC 2.7.1.40). Catalysed by pyruvate kinase: pyk.
- 2-Oxoglutarate <=> Succinyl-CoA. 2-Oxoglutarate + CoA + NAD+ <=> Succinyl-CoA + CO2 + NADH + H+ (R08549, EC 1.2.1.105). Catalysed by dihydrolipoyl dehydrogenase: lpdA; 2-oxoglutarate dehydrogenase E2 component (dihydrolipoamide succinyltransferase): odhB.
- Itaconate <=> Itaconyl-CoA. ATP + Itaconate + CoA <=> ADP + Orthophosphate + Itaconyl-CoA (R02404, EC 6.2.1.5). Catalysed by succinyl-CoA synthetase alpha subunit: sucD; succinyl-CoA synthetase beta subunit: sucC.
- GDP <=> GTP. GTP + Pyruvate <=> GDP + Phosphoenolpyruvate (R00430, EC 2.7.1.40). Catalysed by pyruvate kinase: pyk.
- Guanine <=> GMP. GMP + Diphosphate <=> Guanine + 5-Phospho-alpha-D-ribose 1-diphosphate (R01229, EC 2.4.2.8). Catalysed by hypoxanthine phosphoribosyltransferase: hpt (KQ693_01255).
- Xanthine <=> Xanthosine 5'-phosphate. Xanthosine 5'-phosphate + Diphosphate <=> Xanthine + 5-Phospho-alpha-D-ribose 1-diphosphate (R02142, EC 2.4.2.8). Catalysed by hypoxanthine phosphoribosyltransferase: hpt.
- Xanthosine 5'-phosphate <=> Xanthosine. Xanthosine 5'-phosphate + H2O <=> Xanthosine + Orthophosphate (R02719, EC 3.1.3.5). Catalysed by 5'/3'-nucleotidase: surE.
- Deoxyguanosine <=> dGMP. dGMP + H2O <=> Deoxyguanosine + Orthophosphate (R01968, EC 3.1.3.5). Catalysed by 5'/3'-nucleotidase: surE.
- Tetrahydrofolate <=> 10-Formyltetrahydrofolate. 10-Formyltetrahydrofolate + H2O <=> Formate + Tetrahydrofolate (R00944, EC 3.5.1.10). Catalysed by formyltetrahydrofolate deformylase: purU (KQ693_05215).
- dATP <=> dADP. dATP + Pyruvate <=> dADP + Phosphoenolpyruvate (R01138, EC 2.7.1.40). Catalysed by pyruvate kinase: pyk.
- dAMP <=> Deoxyadenosine. dAMP + H2O <=> Deoxyadenosine + Orthophosphate (R02088, EC 3.1.3.5). Catalysed by 5'/3'-nucleotidase: surE.
- IMP <=> Hypoxanthine. IMP + Diphosphate <=> Hypoxanthine + 5-Phospho-alpha-D-ribose 1-diphosphate (R01132, EC 2.4.2.8). Catalysed by hypoxanthine phosphoribosyltransferase: hpt.
- CMP <=> Cytidine. CMP + H2O <=> Cytidine + Orthophosphate (R00511, EC 3.1.3.5). Catalysed by 5'/3'-nucleotidase: surE.
- Cytidine <=> Uridine. Cytidine + H2O <=> Uridine + Ammonia (R01878, EC 3.5.4.5). Catalysed by cytidine deaminase: cdd (KQ693_07330).
- CMP <=> Cytidine. ATP + Cytidine <=> ADP + CMP (R00513, EC 2.7.1.48). Catalysed by uridine kinase: udk (KQ693_10150).
- CMP <=> Cytidine. UTP + Cytidine <=> UDP + CMP (R00516). Catalysed by uridine kinase: udk.
- CMP <=> Cytidine. GTP + Cytidine <=> GDP + CMP (R00517, EC 2.7.1.48). Catalysed by uridine kinase: udk.
- CMP <=> Cytidine. dATP + Cytidine <=> dADP + CMP (R01548). Catalysed by uridine kinase: udk.
- CMP <=> Cytidine. dGTP + Cytidine <=> dGDP + CMP (R02091). Catalysed by uridine kinase: udk.
- CMP <=> Cytidine. dCTP + Cytidine <=> dCDP + CMP (R02371). Catalysed by uridine kinase: udk.
- CMP <=> Cytidine. dUTP + Cytidine <=> dUDP + CMP (R02372). Catalysed by uridine kinase: udk.
- dCTP <=> dUTP. dCTP + H2O <=> dUTP + Ammonia (R02325, EC 3.5.4.13). Catalysed by dCTP deaminase: dcd (KQ693_06135).
- Uroporphyrinogen I <=> Coproporphyrinogen I. Uroporphyrinogen I <=> Coproporphyrinogen I + 4 CO2 (R04972, EC 4.1.1.37). Catalysed by uroporphyrinogen decarboxylase: hemE.
- UMP <=> Uridine. UMP + H2O <=> Uridine + Orthophosphate (R00963, EC 3.1.3.5). Catalysed by 5'/3'-nucleotidase: surE.
- UMP <=> Uracil. UMP + Diphosphate <=> Uracil + 5-Phospho-alpha-D-ribose 1-diphosphate (R00966, EC 2.4.2.9). Catalysed by pyrimidine operon attenuation protein / uracil phosphoribosyltransferase: pyrR (KQ693_11720).
- UMP <=> Uridine. UTP + Uridine <=> UDP + UMP (R00967). Catalysed by uridine kinase: udk.
- UMP <=> Uridine. GTP + Uridine <=> GDP + UMP (R00968, EC 2.7.1.48). Catalysed by uridine kinase: udk.
- UMP <=> Uridine. ITP + Uridine <=> IDP + UMP (R00970). Catalysed by uridine kinase: udk.
- UMP <=> Uridine. dGTP + Uridine <=> dGDP + UMP (R01880). Catalysed by uridine kinase: udk.
- UMP <=> Uridine. dTTP + Uridine <=> dTDP + UMP (R02097). Catalysed by uridine kinase: udk.
- UMP <=> Uridine. dCTP + Uridine <=> dCDP + UMP (R02327). Catalysed by uridine kinase: udk.
- UMP <=> Uridine. dUTP + Uridine <=> dUDP + UMP (R02332). Catalysed by uridine kinase: udk.
- Nicotinate D-ribonucleotide <=> Nicotinate D-ribonucleoside. Nicotinate D-ribonucleotide + H2O <=> Nicotinate D-ribonucleoside + Orthophosphate (R03346, EC 3.1.3.5). Catalysed by 5'/3'-nucleotidase: surE.
- dGDP <=> dGTP. dGTP + Pyruvate <=> dGDP + Phosphoenolpyruvate (R01858, EC 2.7.1.40). Catalysed by pyruvate kinase: pyk.
- Thymidine <=> dTMP. dTMP + H2O <=> Thymidine + Orthophosphate (R01569, EC 3.1.3.5). Catalysed by 5'/3'-nucleotidase: surE.
- Urea <=> HCO3-. Urea + 2 H2O <=> HCO3- + 2 Ammonia (R13420, EC 3.5.1.5). Catalysed by urease subunit alpha: ureC (KQ693_09205).
- Maltose <=> D-Glucose. Amylose + n D-Glucose <=> n Maltose (R05196, EC 2.4.1.25). Catalysed by 4-alpha-glucanotransferase: malQ.
- D-Tagatose 6-phosphate <=> D-Tagatose 1,6-bisphosphate. D-Tagatose 6-phosphate + ATP <=> D-Tagatose 1,6-bisphosphate + ADP (R03236, EC 2.7.1.11). Catalysed by 6-phosphofructokinase 1: pfkA.
- D-Tagatose 6-phosphate <=> D-Tagatose 1,6-bisphosphate. CTP + D-Tagatose 6-phosphate <=> CDP + D-Tagatose 1,6-bisphosphate (R03237, EC 2.7.1.11). Catalysed by 6-phosphofructokinase 1: pfkA.
- D-Tagatose 6-phosphate <=> D-Tagatose 1,6-bisphosphate. UTP + D-Tagatose 6-phosphate <=> UDP + D-Tagatose 1,6-bisphosphate (R03238, EC 2.7.1.11). Catalysed by 6-phosphofructokinase 1: pfkA.
- D-Tagatose 6-phosphate <=> D-Tagatose 1,6-bisphosphate. ITP + D-Tagatose 6-phosphate <=> IDP + D-Tagatose 1,6-bisphosphate (R03239, EC 2.7.1.11). Catalysed by 6-phosphofructokinase 1: pfkA.
- Deoxycytidine <=> dCMP. dCMP + H2O <=> Deoxycytidine + Orthophosphate (R01664, EC 3.1.3.5). Catalysed by 5'/3'-nucleotidase: surE.
- Nicotinamide-beta-riboside <=> Nicotinamide D-ribonucleotide. Nicotinamide D-ribonucleotide + H2O <=> Nicotinamide-beta-riboside + Orthophosphate (R02323, EC 3.1.3.5). Catalysed by 5'/3'-nucleotidase: surE.
- Nicotinamide D-ribonucleotide <=> NAD+. ATP + Nicotinamide D-ribonucleotide <=> Diphosphate + NAD+ (R00137, EC 2.7.7.18). Catalysed by nicotinate-nucleotide adenylyltransferase: nadD.
- Deoxycytidine <=> Deoxyuridine. Deoxycytidine + H2O <=> Deoxyuridine + Ammonia (R02485, EC 3.5.4.5). Catalysed by cytidine deaminase: cdd.
- Deoxyuridine <=> dUMP. dUMP + H2O <=> Deoxyuridine + Orthophosphate (R02102, EC 3.1.3.5). Catalysed by 5'/3'-nucleotidase: surE.
- 3'-AMP <=> Adenosine. 3'-AMP + H2O <=> Adenosine + Orthophosphate (R01562, EC 3.1.3.6). Catalysed by 5'/3'-nucleotidase: surE.
- 3'-UMP <=> Uridine. 3'-UMP + H2O <=> Uridine + Orthophosphate (R01877, EC 3.1.3.6). Catalysed by 5'/3'-nucleotidase: surE.
- Carbamate <=> Carbamoyl phosphate. ATP + Carbamate <=> ADP + Carbamoyl phosphate (R01395, EC 6.3.5.5). Catalysed by carbamoyl-phosphate synthase large subunit: carB; carbamoyl-phosphate synthase small subunit: carA.
- Glutaminyl-tRNA <=> L-Glutamyl-tRNA(Gln). Glutaminyl-tRNA + L-Glutamate + Orthophosphate + ADP <=> L-Glutamyl-tRNA(Gln) + L-Glutamine + ATP + H2O (R03905, EC 6.3.5.7). Catalysed by aspartyl-tRNA(Asn)/glutamyl-tRNA(Gln) amidotransferase subunit B: gatB (KQ693_03375).
- 3'-CMP <=> Cytidine. 3'-CMP + H2O <=> Cytidine + Orthophosphate (R02370, EC 3.1.3.6). Catalysed by 5'/3'-nucleotidase: surE.
- Guanosine 3'-phosphate <=> Guanosine. Guanosine 3'-phosphate + H2O <=> Guanosine + Orthophosphate (R02148, EC 3.1.3.6). Catalysed by 5'/3'-nucleotidase: surE.
- Acyl-[acyl-carrier protein] + Malonyl-[acyl-carrier protein] <=> 3-Oxoacyl-[acyl-carrier protein] + CO2 + Acyl-carrier protein (R02768, EC 2.3.1.179). Catalysed by 3-oxoacyl-[acyl-carrier-protein] synthase II: fabF.

[Other genes on the map]
- atpD (KQ693_07285): V/A-type H+/Na+-transporting ATPase subunit D [K02120]

[Modules complete in this genome]
- Adenine ribonucleotide biosynthesis, IMP => ADP,ATP (M00049)
- NADH:quinone oxidoreductase, prokaryotes (M00144)
- Glyoxylate cycle (M00012)
- Pentose phosphate pathway, non-oxidative phase, fructose-6P => ribose-5P (M00007)
- Sulfur oxidation, SOX system, thiosulfate => sulfate (M00595)
- Glycogen biosynthesis, glucose-1P => glycogen/starch (M00854)
- UDP-GlcNAc biosynthesis, prokaryotes, Fru-6P => UDP-GlcNAc (M00909)
- Pyridoxal phosphate biosynthesis, R5P + glyceraldehyde-3P + glutamine => pyridoxal-P (M00916)
- UDP-MurNAc biosynthesis, Fru-6P => UDP-MurNAc (M00995)
